De Novo Triacylglycerol Biosynthesis TG(20:0/14:0/20:1(11Z)) (SMP0152555)

Organism: Bos taurus
Category: Metabolite Pathway / Metabolic
Propagated by homology from SMP0018870

Reactions among these elements:
1. Dihydroxyacetone phosphate + NADH => Glycerol 3-phosphate + NAD; catalyst: Glycerol-3-phosphate dehydrogenase [NAD(+)], cytoplasmic (GPD1)
2. Eicosanoyl-CoA + Glycerol 3-phosphate => Coenzyme A + LysoPA(20:0/0:0); catalyst: Glycerol-3-phosphate acyltransferase (GNPAT)
3. LysoPA(20:0/0:0) + Tetradecanoyl-CoA  => Coenzyme A + PA(20:0/14:0); catalyst: 1-Acyl-sn-glycerol-3-phosphate acyltransferase (AGPAT1)
4. PA(20:0/14:0) + Water => DG(20:0/14:0/0:0) + Phosphate; catalyst: Phosphatidate phosphatase
5. DG(20:0/14:0/0:0) + Gondoyl-CoA => TG(20:0/14:0/20:1(11Z)) + Coenzyme A; catalyst: Diacylglycerol O-acyltransferase

Proteins:
Glycerol-3-phosphate dehydrogenase [NAD(+)], cytoplasmic (GPD1, Q5EA88)

Metabolites:
Coenzyme A; DG(20:0/14:0/0:0); Dihydroxyacetone phosphate; Eicosanoyl-CoA; Glycerol 3-phosphate; Gondoyl-CoA; Hydrogen Ion; LysoPA(20:0/0:0); NAD; NADH; PA(20:0/14:0); Phosphate; Tetradecanoyl-CoA ; TG(20:0/14:0/20:1(11Z)); Water

Description:
A triglyceride (TG, triacylglycerol, TAG, or triacylglyceride) is an ester derived from glycerol and three fatty acids. Triglycerides are the main constituents of body fat in humans and other animals, as well as vegetable fat. They are also present in the blood to enable the bidirectional transference of adipose fat and blood glucose from the liver, and are a major component of human skin oils. (Wikipedia) De novo biosynthesis of triglycerides is also known as the phosphatidic acid pathway, and it is mainly associated with the liver and adipose tissue. All membrane-localized enzymes are coloured dark green in the image. First, dihydroxyacetone phosphate (or glycerone phosphate) from glycolysis is used by the cytosolic enzyme glycerol-3-phosphate dehydrogenase [NAD(+)] to synthesize sn-glycerol 3-phosphate. Second, the mitochondrial outer membrane enzyme glycerol-3-phosphate acyltransferase esterifies an acyl-group to the sn-1 position of sn-glycerol 3-phosphate to form 1-acyl-sn-glycerol 3-phosphate (lysophosphatidic acid or LPA). The next three steps are localized to the endoplasmic reticulum membrane. The enzyme 1-acyl-sn-glycerol-3-phosphate acyltransferase converts LPA into phosphatidic acid (1,2-diacyl-sn-glycerol 3-phosphate) by esterifying an acyl-group to the sn-2 position of the glycerol backbone. Next, magnesium-dependent phosphatidate phosphatase catalyzes the conversion of phosphatidic acid into diacylglycerol. Last, the enzyme diacylglycerol O-acyltransferase synthesizes triacylglycerol from diacylglycerol and a fatty acyl-CoA.

References:
PMID 16305752, PMID 16276094, PMID 11860120, PMID 19393038, PMID 11827942, PMID 12077321